Cardiolipin Biosynthesis CL(22:5(4Z,7Z,10Z,13Z,16Z)/14:0/14:0/16:1(9Z)) (SMP0673164)

Organism: Rattus norvegicus
Category: Metabolite Pathway / Metabolic
Propagated by homology from SMP0229546

Description
Cardiolipin (CL) is an important component of the inner mitochondrial membrane where it constitutes about 20% of the total lipid composition. It is essential for the optimal function of numerous enzymes that are involved in mitochondrial energy metabolism (Wikipedia). Cardiolipin biosynthesis occurs mainly in the mitochondria, but there also exists an alternative synthesis route for CDP-diacylglycerol that takes place in the endoplasmic reticulum. This second route may supplement this pathway. All membrane-localized enzymes are coloured dark green in the image. First, dihydroxyacetone phosphate (or glycerone phosphate) from glycolysis is used by the cytosolic enzyme glycerol-3-phosphate dehydrogenase [NAD(+)] to synthesize sn-glycerol 3-phosphate. Second, the mitochondrial outer membrane enzyme glycerol-3-phosphate acyltransferase esterifies an acyl-group to the sn-1 position of sn-glycerol 3-phosphate to form 1-acyl-sn-glycerol 3-phosphate (lysophosphatidic acid or LPA). Third, the enzyme 1-acyl-sn-glycerol-3-phosphate acyltransferase converts LPA into phosphatidic acid (PA or 1,2-diacyl-sn-glycerol 3-phosphate) by esterifying an acyl-group to the sn-2 position of the glycerol backbone. PA is then transferred to the inner mitochondrial membrane to continue cardiolipin synthesis. Fourth, magnesium-dependent phosphatidate cytidylyltransferase catalyzes the conversion of PA into CDP-diacylglycerol. Fifth, CDP-diacylglycerol--glycerol-3-phosphate 3-phosphatidyltransferase synthesizes phosphatidylglycerophosphate (PGP). Sixth, phosphatidylglycerophosphatase and protein-tyrosine phosphatase dephosphorylates PGP to form phosphatidylglycerol (PG). Last, cardiolipin synthase catalyzes the synthesis of cardiolipin by transferring a phosphatidyl group from a second CDP-diacylglycerol to PG. It requires a divalent metal cation cofactor.

References
PMID 15057822, PMID 22673903, PMID 15489334, PMID 15632090